Fatty Acid Biosynthesis FASII in an organism or community that the file does not name
Subsystem of MEintmetabat2297Balanced (celawson87/reverseEcology), a genome-scale metabolic model of an organism or community that the file does not name. It holds 28 reactions and 3 genes.

1. 3-Oxooctodecanoyl-ACP:malonyl-[acyl-carrier-protein] C-acyltransferase (decarboxylating), EC 2.3.1.0
   H+ + hexadecanoyl-acp + Malonyl-acyl-carrierprotein- => ACP + CO2 + 3-Oxooctodecanoyl-ACP  (cytoplasm)
   Genes: kb|g.236106.CDS.595 and kb|g.236106.CDS.593

2. CoA:apo-[acyl-carrier-protein] pantetheinephosphotransferase, EC 2.7.8.7
   CoA + apo-ACP <=> ACP + Adenosine 3-5-bisphosphate  (cytoplasm)
   Genes: kb|g.236106.CDS.801

3. acetyl-CoA:[acyl-carrier-protein] S-acetyltransferase, EC 2.3.1.179, 2.3.1.180, 2.3.1.38, 2.3.1.41, 2.3.1.85, 2.3.1.86
   Acetyl-CoA + ACP <=> CoA + Acetyl-ACP  (cytoplasm)
   Genes: kb|g.236106.CDS.595 and kb|g.236106.CDS.593

4. Acyl-[acyl-carrier-protein]:malonyl-[acyl-carrier-protein], EC 2.3.1.41, 2.3.1.85, 2.3.1.86, 2.3.1.179, 2.3.1.180
   H+ + Malonyl-acyl-carrierprotein- + Acetyl-ACP => ACP + CO2 + Acetoacetyl-ACP  (cytoplasm)
   Genes: kb|g.236106.CDS.595 and kb|g.236106.CDS.593

5. butyryl-[acyl-carrier protein]:malonyl-[acyl-carrier-protein], EC 2.3.1.41, 2.3.1.85, 2.3.1.86, 2.3.1.179, 2.3.1.180
   H+ + Malonyl-acyl-carrierprotein- + Butyryl-ACP => ACP + CO2 + 3-Oxohexanoyl-[acp]  (cytoplasm)
   Genes: kb|g.236106.CDS.595 and kb|g.236106.CDS.593

6. hexanoyl-[acyl-carrier protein]:malonyl-[acyl-carrier-protein], EC 2.3.1.41, 2.3.1.85, 2.3.1.86, 2.3.1.179, 2.3.1.180
   H+ + Malonyl-acyl-carrierprotein- + Hexanoyl-ACP => ACP + CO2 + 3-oxooctanoyl-acp  (cytoplasm)
   Genes: kb|g.236106.CDS.595 and kb|g.236106.CDS.593

7. 9-methyl-decanoyl-ACP:malonyl-[acyl-carrier-protein] C-acyltransferase (decarboxylating), EC 2.3.1.0
   H+ + Malonyl-acyl-carrierprotein- + 9-methyl-decanoyl-ACP => ACP + CO2 + 11-methyl-3-oxo-dodecanoyl-ACP  (cytoplasm)
   Genes: kb|g.236106.CDS.595 and kb|g.236106.CDS.593

8. 4-methyl-hexanoyl-ACP:malonyl-[acyl-carrier-protein] C-acyltransferase (decarboxylating), EC 2.3.1.0
   H+ + Malonyl-acyl-carrierprotein- + 4-methyl-hexanoyl-ACP => ACP + CO2 + 6-methyl-3-oxo-octanoyl-ACP  (cytoplasm)
   Genes: kb|g.236106.CDS.595 and kb|g.236106.CDS.593

9. 4-methyl-3-oxo-hexanoyl-ACP:malonyl-[acyl-carrier-protein] C-acyltransferase (decarboxylating), EC 2.3.1.0
   H+ + Malonyl-acyl-carrierprotein- + 2-methylbutyryl-ACP => ACP + CO2 + 4-methyl-3-oxo-hexanoyl-ACP  (cytoplasm)
   Genes: kb|g.236106.CDS.595 and kb|g.236106.CDS.593

10. 6-methyl-octanoyl-ACP:malonyl-[acyl-carrier-protein] C-acyltransferase (decarboxylating), EC 2.3.1.0
   H+ + Malonyl-acyl-carrierprotein- + 6-methyl-octanoyl-ACP => ACP + CO2 + 8-methyl-3-oxo-decanoyl-ACP  (cytoplasm)
   Genes: kb|g.236106.CDS.595 and kb|g.236106.CDS.593

11. 6-methyl-heptanoyl-ACP:malonyl-[acyl-carrier-protein] C-acyltransferase (decarboxylating), EC 2.3.1.0
   H+ + Malonyl-acyl-carrierprotein- + 6-methyl-heptanoyl-ACP => ACP + CO2 + 8-methyl-3-oxo-nonanoyl-ACP  (cytoplasm)
   Genes: kb|g.236106.CDS.595 and kb|g.236106.CDS.593

12. 8-methyl-nonanoyl-ACP:malonyl-[acyl-carrier-protein] C-acyltransferase (decarboxylating), EC 2.3.1.0
   H+ + Malonyl-acyl-carrierprotein- + 8-methyl-nonanoyl-ACP => ACP + CO2 + 10-methyl-3-oxo-undecanoyl-ACP  (cytoplasm)
   Genes: kb|g.236106.CDS.595 and kb|g.236106.CDS.593

13. 7-methyl-octanoyl-ACP:malonyl-[acyl-carrier-protein] C-acyltransferase (decarboxylating), EC 2.3.1.0
   H+ + Malonyl-acyl-carrierprotein- + 7-methyl-octanoyl-ACP => ACP + CO2 + 9-methyl-3-oxo-decanoyl-ACP  (cytoplasm)
   Genes: kb|g.236106.CDS.595 and kb|g.236106.CDS.593

14. dodecanoyl-[acyl-carrier-protein]:malonyl-[acyl-carrier-protein], EC 2.3.1.41, 2.3.1.85, 2.3.1.86, 2.3.1.179, 2.3.1.180
   H+ + Malonyl-acyl-carrierprotein- + Dodecanoyl-ACP => ACP + CO2 + 3-oxotetradecanoyl-acp  (cytoplasm)
   Genes: kb|g.236106.CDS.595 and kb|g.236106.CDS.593

15. 4-methyl-pentanoyl-ACP:malonyl-[acyl-carrier-protein] C-acyltransferase (decarboxylating), EC 2.3.1.0
   H+ + Malonyl-acyl-carrierprotein- + 4-methyl-pentanoyl-ACP => ACP + CO2 + 6-methyl-3-oxo-heptanoyl-ACP  (cytoplasm)
   Genes: kb|g.236106.CDS.595 and kb|g.236106.CDS.593

16. Decanoyl-[acyl-carrier protein]:malonyl-[acyl-carrier-protein], EC 2.3.1.41, 2.3.1.85, 2.3.1.86, 2.3.1.179, 2.3.1.180
   H+ + Malonyl-acyl-carrierprotein- + Decanoyl-ACP => ACP + CO2 + 3-oxododecanoyl-acp  (cytoplasm)
   Genes: kb|g.236106.CDS.595 and kb|g.236106.CDS.593

17. Tetradecanoyl-[acyl-carrier protein]:malonyl-[acyl-carrier-protein], EC 2.3.1.41, 2.3.1.85, 2.3.1.86, 2.3.1.179, 2.3.1.180
   H+ + Malonyl-acyl-carrierprotein- + Myristoyl-ACP => ACP + CO2 + 3-oxohexadecanoyl-acp  (cytoplasm)
   Genes: kb|g.236106.CDS.595 and kb|g.236106.CDS.593

18. 5-methyl-hexanoyl-ACP:malonyl-[acyl-carrier-protein] C-acyltransferase (decarboxylating), EC 2.3.1.0
   H+ + Malonyl-acyl-carrierprotein- + 5-methyl-hexanoyl-ACP => ACP + CO2 + 7-methyl-3-oxo-octanoyl-ACP  (cytoplasm)
   Genes: kb|g.236106.CDS.595 and kb|g.236106.CDS.593

19. 12-methyl-tridecanoyl-ACP:malonyl-[acyl-carrier-protein] C-acyltransferase (decarboxylating), EC 2.3.1.0
   H+ + Malonyl-acyl-carrierprotein- + 12-methyl-tridecanoyl-ACP => ACP + CO2 + 14-methyl-3-oxo-pentadecanoyl-ACP  (cytoplasm)
   Genes: kb|g.236106.CDS.595 and kb|g.236106.CDS.593

20. 8-methyl-decanoyl-ACP:malonyl-[acyl-carrier-protein] C-acyltransferase (decarboxylating), EC 2.3.1.0
   H+ + Malonyl-acyl-carrierprotein- + 8-methyl-decanoyl-ACP => ACP + CO2 + 10-methyl-3-oxo-dodecanoyl-ACP  (cytoplasm)
   Genes: kb|g.236106.CDS.595 and kb|g.236106.CDS.593

21. 11-methyl-dodecanoyl-ACP:malonyl-[acyl-carrier-protein] C-acyltransferase (decarboxylating), EC 2.3.1.0
   H+ + Malonyl-acyl-carrierprotein- + 11-methyl-dodecanoyl-ACP => ACP + CO2 + 13-methyl-3-oxo-tetra-decanoyl-ACP  (cytoplasm)
   Genes: kb|g.236106.CDS.595 and kb|g.236106.CDS.593

22. 10-methyl-undecanoyl-ACP:malonyl-[acyl-carrier-protein] C-acyltransferase (decarboxylating), EC 2.3.1.0
   H+ + 10-methyl-undecanoyl-ACP + Malonyl-acyl-carrierprotein- => ACP + CO2 + 12-methyl-3-oxo-tridecanoyl-ACP  (cytoplasm)
   Genes: kb|g.236106.CDS.595 and kb|g.236106.CDS.593

23. 2-methylpropionyl-ACP:malonyl-[acyl-carrier-protein] C-acyltransferase (decarboxylating), EC 2.3.1.0
   H+ + isobutyryl-ACP + Malonyl-acyl-carrierprotein- => ACP + CO2 + 4-methyl-3-oxo-pentanoyl-ACP  (cytoplasm)
   Genes: kb|g.236106.CDS.595 and kb|g.236106.CDS.593

24. 13-methyl-tetra-decanoyl-ACP:malonyl-[acyl-carrier-protein] C-acyltransferase (decarboxylating), EC 2.3.1.0
   H+ + Malonyl-acyl-carrierprotein- + 13-methyl-tetra-decanoyl-ACP => ACP + CO2 + 15-methyl-3-oxo-hexa-decanoyl-ACP  (cytoplasm)
   Genes: kb|g.236106.CDS.595 and kb|g.236106.CDS.593

25. 10-methyl-dodecanoyl-ACP:malonyl-[acyl-carrier-protein] C-acyltransferase (decarboxylating), EC 2.3.1.0
   H+ + Malonyl-acyl-carrierprotein- + 10-methyl-dodecanoyl-ACP => ACP + CO2 + 12-methyl-3-oxo-tetra-decanoyl-ACP  (cytoplasm)
   Genes: kb|g.236106.CDS.595 and kb|g.236106.CDS.593

26. 12-methyl-tetra-decanoyl-ACP:malonyl-[acyl-carrier-protein] C-acyltransferase (decarboxylating), EC 2.3.1.0
   H+ + Malonyl-acyl-carrierprotein- + 12-methyl-tetra-decanoyl-ACP => ACP + CO2 + 14-methyl-3-oxo-hexa-decanoyl-ACP  (cytoplasm)
   Genes: kb|g.236106.CDS.595 and kb|g.236106.CDS.593

27. 3-methylbutanoyl-ACP:malonyl-[acyl-carrier-protein] C-acyltransferase (decarboxylating), EC 2.3.1.0
   H+ + Malonyl-acyl-carrierprotein- + isovaleryl-ACP => ACP + CO2 + 5-methyl-3-oxo-hexanoyl-ACP  (cytoplasm)
   Genes: kb|g.236106.CDS.595 and kb|g.236106.CDS.593

28. Octanoyl-[acyl-carrier protein]:malonyl-[acyl-carrier-protein], EC 2.3.1.41, 2.3.1.85, 2.3.1.86, 2.3.1.179, 2.3.1.180
   H+ + Malonyl-acyl-carrierprotein- + Octanoyl-ACP => ACP + CO2 + 3-oxodecanoyl-acp  (cytoplasm)
   Genes: kb|g.236106.CDS.595 and kb|g.236106.CDS.593

Genes: kb|g.236106.CDS.595, kb|g.236106.CDS.593, kb|g.236106.CDS.801